Metabolic pathways - Microvirga ossetica (part 4 of 9)
KEGG pathway moc01100
Organism: Microvirga ossetica (Prokaryotes > Bacteria > Alphaproteobacteria > Microvirga)
Projected from a reference pathway through KEGG orthologs, so not all of it need apply to this organism.

## Cobalamin biosynthesis, cobyrinate a,c-diamide => cobalamin (module M00122, partly present)
1) Cob(II)yrinate a,c diamide <=> Adenosyl cobyrinate a,c diamide. 2 ATP + 2 Cob(II)yrinate a,c diamide + [Reduced NADPH---hemoprotein reductase] <=> 2 Triphosphate + 2 Adenosyl cobyrinate a,c diamide + [Oxidized NADPH---hemoprotein reductase] (R12184, EC 2.5.1.17). Catalysed by cob(I)alamin adenosyltransferase: BB934_09470; cob(I)alamin adenosyltransferase: BB934_23040.
2) Adenosyl cobyrinate a,c diamide <=> Adenosyl cobyrinate hexaamide. Adenosyl cobyrinate a,c diamide + 4 L-Glutamine + 4 ATP + 4 H2O <=> Adenosyl cobyrinate hexaamide + 4 L-Glutamate + 4 Orthophosphate + 4 ADP (R05225, EC 6.3.5.10). Catalysed by adenosylcobyric acid synthase: BB934_23045.
3) Adenosyl cobyrinate hexaamide <=> Adenosyl cobinamide. ATP + Adenosyl cobyrinate hexaamide + (R)-1-Aminopropan-2-ol <=> ADP + Orthophosphate + Adenosyl cobinamide (R07302, EC 6.3.1.10). Catalysed by cobalamin biosynthesis protein CobC: BB934_23055; adenosylcobinamide-phosphate synthase: BB934_23050.
4) Adenosyl cobinamide <=> Adenosyl cobinamide phosphate. Adenosyl cobinamide + ATP <=> Adenosyl cobinamide phosphate + ADP (R05221, EC 2.7.1.156). Catalysed by adenosylcobinamide kinase / adenosylcobinamide-phosphate guanylyltransferase: BB934_08035. Alternatively: Adenosyl cobinamide + GTP <=> Adenosyl cobinamide phosphate + GDP (R06558, EC 2.7.1.156). Catalysed by adenosylcobinamide kinase / adenosylcobinamide-phosphate guanylyltransferase: BB934_08035.
Alternative to steps 3-4: Adenosyl cobyrinate hexaamide <=> Adenosyl cobinamide phosphate. Adenosyl cobyrinate hexaamide + D-1-Aminopropan-2-ol O-phosphate + ATP <=> Adenosyl cobinamide phosphate + ADP + Orthophosphate (R06529, EC 6.3.1.10). Catalysed by cobalamin biosynthesis protein CobC: BB934_23055; adenosylcobinamide-phosphate synthase: BB934_23050.
5) Adenosyl cobinamide phosphate <=> Adenosine-GDP-cobinamide. Adenosyl cobinamide phosphate + GTP <=> Adenosine-GDP-cobinamide + Diphosphate (R05222, EC 2.7.7.62). Catalysed by adenosylcobinamide kinase / adenosylcobinamide-phosphate guanylyltransferase: BB934_08035.
6) New starting compound: Dimethylbenzimidazole <=> N1-(5-Phospho-alpha-D-ribosyl)-5,6-dimethylbenzimidazole. Nicotinate D-ribonucleotide + Dimethylbenzimidazole <=> Nicotinate + N1-(5-Phospho-alpha-D-ribosyl)-5,6-dimethylbenzimidazole + H+ (R04148, EC 2.4.2.21). Catalysed by nicotinate-nucleotide--dimethylbenzimidazole phosphoribosyltransferase: BB934_04265.
7) N1-(5-Phospho-alpha-D-ribosyl)-5,6-dimethylbenzimidazole <=> alpha-Ribazole. Reaction R04594. No gene is listed for this step.
8) Adenosine-GDP-cobinamide + alpha-Ribazole <=> Cobamide coenzyme. Cobamide coenzyme + GMP <=> Adenosine-GDP-cobinamide + alpha-Ribazole (R05223, EC 2.7.8.26). Catalysed by adenosylcobinamide-GDP ribazoletransferase: BB934_04270.

## Phenylacetate degradation, phenylaxetate => acetyl-CoA/succinyl-CoA (module M00878, partly present)
1) Phenylacetic acid <=> Phenylacetyl-CoA. ATP + Phenylacetic acid + CoA <=> AMP + Diphosphate + Phenylacetyl-CoA (R02539, EC 6.2.1.30). Catalysed by phenylacetate-CoA ligase: BB934_15670.
2) Phenylacetyl-CoA <=> 2-(1,2-Epoxy-1,2-dihydrophenyl)acetyl-CoA. Phenylacetyl-CoA + Oxygen + NADPH + H+ <=> 2-(1,2-Epoxy-1,2-dihydrophenyl)acetyl-CoA + H2O + NADP+ (R09838, EC 1.14.13.149). Catalysed by ring-1,2-phenylacetyl-CoA epoxidase subunit PaaA: BB934_15635, BB934_15660; ring-1,2-phenylacetyl-CoA epoxidase subunit PaaB: BB934_15640; ring-1,2-phenylacetyl-CoA epoxidase subunit PaaC: BB934_15645; ring-1,2-phenylacetyl-CoA epoxidase subunit PaaD: BB934_15650; ring-1,2-phenylacetyl-CoA epoxidase subunit PaaE: BB934_15655.
3) 2-(1,2-Epoxy-1,2-dihydrophenyl)acetyl-CoA <=> 2-Oxepin-2(3H)-ylideneacetyl-CoA (R09837, EC 5.3.3.18). Catalysed by 2-(1,2-epoxy-1,2-dihydrophenyl)acetyl-CoA isomerase: BB934_04235, BB934_15680, BB934_23675, BB934_23745, BB934_36860.
4) 2-Oxepin-2(3H)-ylideneacetyl-CoA <=> 3-Oxo-5,6-dehydrosuberyl-CoA semialdehyde. 2-Oxepin-2(3H)-ylideneacetyl-CoA + H2O <=> 3-Oxo-5,6-dehydrosuberyl-CoA semialdehyde (R09836, EC 3.3.2.12). Catalysed by oxepin-CoA hydrolase / 3-oxo-5,6-dehydrosuberyl-CoA semialdehyde dehydrogenase: BB934_15625.
5) 3-Oxo-5,6-dehydrosuberyl-CoA semialdehyde <=> 3-Oxo-5,6-dehydrosuberyl-CoA. 3-Oxo-5,6-dehydrosuberyl-CoA semialdehyde + NADP+ + H2O <=> 3-Oxo-5,6-dehydrosuberyl-CoA + NADPH + H+ (R09820, EC 1.2.1.91). Catalysed by oxepin-CoA hydrolase / 3-oxo-5,6-dehydrosuberyl-CoA semialdehyde dehydrogenase: BB934_15625.
6) 3-Oxo-5,6-dehydrosuberyl-CoA <=> 5-Carboxy-2-pentenoyl-CoA. 3-Oxo-5,6-dehydrosuberyl-CoA + CoA <=> 5-Carboxy-2-pentenoyl-CoA + Acetyl-CoA (R09839, EC 2.3.1.223). Catalysed by 2-(1,2-epoxy-1,2-dihydrophenyl)acetyl-CoA isomerase: BB934_04235, BB934_15680, BB934_23675, BB934_23745, BB934_36860.
7) 5-Carboxy-2-pentenoyl-CoA <=> (3S)-3-Hydroxyadipyl-CoA. 5-Carboxy-2-pentenoyl-CoA + H2O <=> (3S)-3-Hydroxyadipyl-CoA (R06942, EC 4.2.1.17). Catalysed by enoyl-CoA hydratase: BB934_11470; 3-hydroxyacyl-CoA dehydrogenase / enoyl-CoA hydratase / 3-hydroxybutyryl-CoA epimerase: BB934_07640.
8) (3S)-3-Hydroxyadipyl-CoA <=> 3-Oxoadipyl-CoA. (3S)-3-Hydroxyadipyl-CoA + NAD+ <=> 3-Oxoadipyl-CoA + NADH + H+ (R06941, EC 1.1.1.157, 1.1.1.35). Catalysed by 3-hydroxybutyryl-CoA dehydrogenase: BB934_09490; 3-hydroxyacyl-CoA dehydrogenase / enoyl-CoA hydratase / 3-hydroxybutyryl-CoA epimerase: BB934_07640.
9) 3-Oxoadipyl-CoA <=> Succinyl-CoA. Succinyl-CoA + Acetyl-CoA <=> CoA + 3-Oxoadipyl-CoA (R00829, EC 2.3.1.16). Catalysed by acetyl-CoA acyltransferase: BB934_36935.

## Riboflavin biosynthesis, plants and bacteria, GTP => riboflavin/FMN/FAD (module M00125, partly present)
1) GTP <=> 2,5-Diamino-6-(5-phospho-D-ribosylamino)pyrimidin-4(3H)-one. GTP + 4 H2O <=> Formate + 2,5-Diamino-6-(5-phospho-D-ribosylamino)pyrimidin-4(3H)-one + 2 Orthophosphate (R00425, EC 3.5.4.25). Catalysed by GTP cyclohydrolase II: BB934_10750; 3,4-dihydroxy 2-butanone 4-phosphate synthase / GTP cyclohydrolase II: BB934_05520.
2) 2,5-Diamino-6-(5-phospho-D-ribosylamino)pyrimidin-4(3H)-one <=> 5-Amino-6-(5'-phosphoribosylamino)uracil. 2,5-Diamino-6-(5-phospho-D-ribosylamino)pyrimidin-4(3H)-one + H2O <=> 5-Amino-6-(5'-phosphoribosylamino)uracil + Ammonia (R03459, EC 3.5.4.26). Catalysed by diaminohydroxyphosphoribosylaminopyrimidine deaminase / 5-amino-6-(5-phosphoribosylamino)uracil reductase: BB934_26950.
3) 5-Amino-6-(5'-phosphoribosylamino)uracil <=> 5-Amino-6-(5'-phospho-D-ribitylamino)uracil. 5-Amino-6-(5'-phospho-D-ribitylamino)uracil + NADP+ <=> 5-Amino-6-(5'-phosphoribosylamino)uracil + NADPH + H+ (R03458, EC 1.1.1.193). Catalysed by diaminohydroxyphosphoribosylaminopyrimidine deaminase / 5-amino-6-(5-phosphoribosylamino)uracil reductase: BB934_26950.
4) 5-Amino-6-(5'-phospho-D-ribitylamino)uracil <=> 5-Amino-6-(1-D-ribitylamino)uracil. Reaction R07280. No gene is listed for this step.
5) New starting compound: D-Ribulose 5-phosphate <=> L-3,4-Dihydroxybutan-2-one 4-phosphate. D-Ribulose 5-phosphate <=> L-3,4-Dihydroxybutan-2-one 4-phosphate + Formate (R07281, EC 4.1.99.12). Catalysed by 3,4-dihydroxy 2-butanone 4-phosphate synthase / GTP cyclohydrolase II: BB934_05520.
6) 5-Amino-6-(1-D-ribitylamino)uracil + L-3,4-Dihydroxybutan-2-one 4-phosphate <=> 6,7-Dimethyl-8-(D-ribityl)lumazine. 5-Amino-6-(1-D-ribitylamino)uracil + L-3,4-Dihydroxybutan-2-one 4-phosphate <=> 6,7-Dimethyl-8-(D-ribityl)lumazine + 2 H2O + Orthophosphate (R04457, EC 2.5.1.78). Catalysed by 6,7-dimethyl-8-ribityllumazine synthase: BB934_26960.
7) 6,7-Dimethyl-8-(D-ribityl)lumazine <=> Riboflavin. 2 6,7-Dimethyl-8-(D-ribityl)lumazine <=> Riboflavin + 5-Amino-6-(1-D-ribitylamino)uracil (R00066, EC 2.5.1.9). Catalysed by riboflavin synthase: BB934_26955.
8) Riboflavin <=> FMN. ATP + Riboflavin <=> ADP + FMN (R00549, EC 2.7.1.26). Catalysed by riboflavin kinase / FMN adenylyltransferase: BB934_06720.
9) FMN <=> FAD. ATP + FMN <=> Diphosphate + FAD (R00161, EC 2.7.7.2). Catalysed by riboflavin kinase / FMN adenylyltransferase: BB934_06720.

## Deoxyribonucleotide biosynthesis, ADP/GDP/CDP/UDP => dATP/dGTP/dCTP/dUTP (module M00053, partly present)
1) ADP <=> dADP. dADP + Thioredoxin disulfide + H2O <=> Thioredoxin + ADP (R02017, EC 1.17.4.1). Catalysed by ribonucleoside-diphosphate reductase alpha chain: BB934_01740.
2) dADP <=> dATP. ATP + dADP <=> ADP + dATP (R01137, EC 2.7.4.6). Catalysed by nucleoside-diphosphate kinase: BB934_23280.
3) New starting compound: GDP <=> dGDP. dGDP + Thioredoxin disulfide + H2O <=> GDP + Thioredoxin (R02019, EC 1.17.4.1). Catalysed by ribonucleoside-diphosphate reductase alpha chain: BB934_01740.
4) dGDP <=> dGTP. ATP + dGDP <=> ADP + dGTP (R01857, EC 2.7.4.6). Catalysed by nucleoside-diphosphate kinase: BB934_23280.
5) New starting compound: CDP <=> dCDP. dCDP + Thioredoxin disulfide + H2O <=> Thioredoxin + CDP (R02024, EC 1.17.4.1). Catalysed by ribonucleoside-diphosphate reductase alpha chain: BB934_01740.
6) dCDP <=> dCTP. ATP + dCDP <=> ADP + dCTP (R02326, EC 2.7.4.6). Catalysed by nucleoside-diphosphate kinase: BB934_23280.
7) New starting compound: UDP <=> dUDP. dUDP + Thioredoxin disulfide + H2O <=> Thioredoxin + UDP (R02018, EC 1.17.4.1). Catalysed by ribonucleoside-diphosphate reductase alpha chain: BB934_01740.
8) dUDP <=> dUTP. ATP + dUDP <=> ADP + dUTP (R02331, EC 2.7.4.6). Catalysed by nucleoside-diphosphate kinase: BB934_23280.

## Heme biosynthesis, plants and bacteria, glutamate => heme (module M00121, partly present)
1) L-Glutamate <=> L-Glutamyl-tRNA(Glu). tRNA(Glu) + L-Glutamate + ATP <=> L-Glutamyl-tRNA(Glu) + Diphosphate + AMP (R05578, EC 6.1.1.17). Catalysed by glutamyl-tRNA synthetase: BB934_04135, BB934_27225.
2) L-Glutamyl-tRNA(Glu) <=> (S)-4-Amino-5-oxopentanoate. Reaction R04109. No gene is listed for this step.
3) (S)-4-Amino-5-oxopentanoate <=> 5-Aminolevulinate. Reaction R02272. No gene is listed for this step.
4) 5-Aminolevulinate <=> Porphobilinogen. 2 5-Aminolevulinate <=> Porphobilinogen + 2 H2O (R00036, EC 4.2.1.24). Catalysed by porphobilinogen synthase: BB934_26920.
5) Porphobilinogen <=> Hydroxymethylbilane. 4 Porphobilinogen + H2O <=> Hydroxymethylbilane + 4 Ammonia (R00084, EC 2.5.1.61). Catalysed by hydroxymethylbilane synthase: BB934_13620.
6) Hydroxymethylbilane <=> Uroporphyrinogen III. Hydroxymethylbilane <=> Uroporphyrinogen III + H2O (R03165, EC 4.2.1.75). Catalysed by uroporphyrinogen-III synthase: BB934_13625, BB934_25260.
7) Uroporphyrinogen III <=> Coproporphyrinogen III. Uroporphyrinogen III <=> Coproporphyrinogen III + 4 CO2 (R03197, EC 4.1.1.37). Catalysed by uroporphyrinogen decarboxylase: BB934_12795.
8) Coproporphyrinogen III <=> Protoporphyrinogen IX. Coproporphyrinogen III + Oxygen <=> Protoporphyrinogen IX + 2 CO2 + 2 H2O (R03220, EC 1.3.3.3). Catalysed by coproporphyrinogen III oxidase: BB934_18080.
9) Protoporphyrinogen IX <=> Protoporphyrin. Protoporphyrinogen IX + 3 Acceptor <=> Protoporphyrin + 3 Reduced acceptor (R12605, EC 1.3.99.-). Catalysed by protoporphyrinogen IX oxidase: BB934_12800.
10) Protoporphyrin <=> Heme. Protoporphyrin + Fe2+ <=> Heme + 2 H+ (R00310, EC 4.98.1.1). Catalysed by protoporphyrin/coproporphyrin ferrochelatase: BB934_09120.

## C5 isoprenoid biosynthesis, non-mevalonate pathway (module M00096, partly present)
1) D-Glyceraldehyde 3-phosphate + Pyruvate <=> 1-Deoxy-D-xylulose 5-phosphate. Pyruvate + D-Glyceraldehyde 3-phosphate <=> 1-Deoxy-D-xylulose 5-phosphate + CO2 (R05636, EC 2.2.1.7). Catalysed by 1-deoxy-D-xylulose-5-phosphate synthase: BB934_05670.
2) 1-Deoxy-D-xylulose 5-phosphate <=> 2-C-Methyl-D-erythritol 4-phosphate. 2-C-Methyl-D-erythritol 4-phosphate + NADP+ <=> 1-Deoxy-D-xylulose 5-phosphate + NADPH + H+ (R05688, EC 1.1.1.267). Catalysed by 1-deoxy-D-xylulose-5-phosphate reductoisomerase: BB934_27180.
3) 2-C-Methyl-D-erythritol 4-phosphate <=> 4-(Cytidine 5'-diphospho)-2-C-methyl-D-erythritol. 2-C-Methyl-D-erythritol 4-phosphate + CTP <=> 4-(Cytidine 5'-diphospho)-2-C-methyl-D-erythritol + Diphosphate (R05633, EC 2.7.7.60). Catalysed by 2-C-methyl-D-erythritol 4-phosphate cytidylyltransferase / 2-C-methyl-D-erythritol 2,4-cyclodiphosphate synthase: ispDF (BB934_27390).
4) 4-(Cytidine 5'-diphospho)-2-C-methyl-D-erythritol <=> 2-Phospho-4-(cytidine 5'-diphospho)-2-C-methyl-D-erythritol. 4-(Cytidine 5'-diphospho)-2-C-methyl-D-erythritol + ATP <=> 2-Phospho-4-(cytidine 5'-diphospho)-2-C-methyl-D-erythritol + ADP (R05634, EC 2.7.1.148). Catalysed by 4-diphosphocytidyl-2-C-methyl-D-erythritol kinase: BB934_05835.
5) 2-Phospho-4-(cytidine 5'-diphospho)-2-C-methyl-D-erythritol <=> 2-C-Methyl-D-erythritol 2,4-cyclodiphosphate. 2-Phospho-4-(cytidine 5'-diphospho)-2-C-methyl-D-erythritol <=> 2-C-Methyl-D-erythritol 2,4-cyclodiphosphate + CMP (R05637, EC 4.6.1.12). Catalysed by 2-C-methyl-D-erythritol 4-phosphate cytidylyltransferase / 2-C-methyl-D-erythritol 2,4-cyclodiphosphate synthase: ispDF.
6) 2-C-Methyl-D-erythritol 2,4-cyclodiphosphate <=> 1-Hydroxy-2-methyl-2-butenyl 4-diphosphate. 2-C-Methyl-D-erythritol 2,4-cyclodiphosphate + 2 Reduced ferredoxin <=> 1-Hydroxy-2-methyl-2-butenyl 4-diphosphate + H2O + 2 Oxidized ferredoxin (R08689, EC 1.17.7.1). Catalysed by (E)-4-hydroxy-3-methylbut-2-enyl-diphosphate synthase: BB934_14945. Alternatively: 1-Hydroxy-2-methyl-2-butenyl 4-diphosphate + H2O + Oxidized flavodoxin <=> 2-C-Methyl-D-erythritol 2,4-cyclodiphosphate + Reduced flavodoxin (R10859, EC 1.17.7.3). Catalysed by (E)-4-hydroxy-3-methylbut-2-enyl-diphosphate synthase: BB934_14945.
7) 1-Hydroxy-2-methyl-2-butenyl 4-diphosphate <=> Isopentenyl diphosphate. 1-Hydroxy-2-methyl-2-butenyl 4-diphosphate + 2 Reduced ferredoxin + 2 H+ <=> Isopentenyl diphosphate + 2 Oxidized ferredoxin + H2O (R05884, EC 1.17.7.4). Catalysed by 4-hydroxy-3-methylbut-2-en-1-yl diphosphate reductase: BB934_06085, BB934_38320.
8) Isopentenyl diphosphate <=> Dimethylallyl diphosphate. Reaction R01123. No gene is listed for this step.

## Pimeloyl-ACP biosynthesis, BioC-BioH pathway, malonyl-ACP => pimeloyl-ACP (module M00572, partly present)
1) Malonyl-[acyl-carrier protein] <=> Malonyl-[acp] methyl ester. Reaction R09543. No gene is listed for this step.
2) Malonyl-[acp] methyl ester <=> 3-Ketoglutaryl-[acp] methyl ester. Malonyl-[acp] methyl ester + Malonyl-[acyl-carrier protein] <=> 3-Ketoglutaryl-[acp] methyl ester + CO2 + Acyl-carrier protein (R10115, EC 2.3.1.179, 2.3.1.41). Catalysed by 3-oxoacyl-[acyl-carrier-protein] synthase I: BB934_12475; 3-oxoacyl-[acyl-carrier-protein] synthase II: BB934_13325, BB934_13330, BB934_22685.
3) 3-Ketoglutaryl-[acp] methyl ester <=> 3-Hydroxyglutaryl-[acp] methyl ester. 3-Ketoglutaryl-[acp] methyl ester + NADPH + H+ <=> 3-Hydroxyglutaryl-[acp] methyl ester + NADP+ (R10116, EC 1.1.1.100). Catalysed by 3-oxoacyl-[acyl-carrier protein] reductase: BB934_13335, BB934_15165, BB934_16705, fabG, BB934_22675, BB934_34420, BB934_36150, BB934_40050, BB934_40350, BB934_43695.
4) 3-Hydroxyglutaryl-[acp] methyl ester <=> Enoylglutaryl-[acp] methyl ester. 3-Hydroxyglutaryl-[acp] methyl ester <=> Enoylglutaryl-[acp] methyl ester + H2O (R10117, EC 4.2.1.59). Catalysed by 3-hydroxyacyl-[acyl-carrier-protein] dehydratase: BB934_13320, BB934_27200.
5) Enoylglutaryl-[acp] methyl ester <=> Glutaryl-[acp] methyl ester. Enoylglutaryl-[acp] methyl ester + NADPH + H+ <=> Glutaryl-[acp] methyl ester + NADP+ (R10118, EC 1.3.1.10). Catalysed by enoyl-[acyl-carrier protein] reductase I: BB934_05545, BB934_12480, BB934_24245.
6) Glutaryl-[acp] methyl ester <=> 3-Ketopimeloyl-[acp] methyl ester. Glutaryl-[acp] methyl ester + Malonyl-[acyl-carrier protein] <=> 3-Ketopimeloyl-[acp] methyl ester + CO2 + Acyl-carrier protein (R10119, EC 2.3.1.179, 2.3.1.41). Catalysed by 3-oxoacyl-[acyl-carrier-protein] synthase I: BB934_12475; 3-oxoacyl-[acyl-carrier-protein] synthase II: BB934_13325, BB934_13330, BB934_22685.
7) 3-Ketopimeloyl-[acp] methyl ester <=> 3-Hydroxypimeloyl-[acp] methyl ester. 3-Ketopimeloyl-[acp] methyl ester + NADPH + H+ <=> 3-Hydroxypimeloyl-[acp] methyl ester + NADP+ (R10120, EC 1.1.1.100). Catalysed by 3-oxoacyl-[acyl-carrier protein] reductase: BB934_13335, BB934_15165, BB934_16705, fabG, BB934_22675, BB934_34420, BB934_36150, BB934_40050, BB934_40350, BB934_43695.
8) 3-Hydroxypimeloyl-[acp] methyl ester <=> Enoylpimeloyl-[acp] methyl ester. 3-Hydroxypimeloyl-[acp] methyl ester <=> Enoylpimeloyl-[acp] methyl ester + H2O (R10121, EC 4.2.1.59). Catalysed by 3-hydroxyacyl-[acyl-carrier-protein] dehydratase: BB934_13320, BB934_27200.
9) Enoylpimeloyl-[acp] methyl ester <=> Pimeloyl-[acyl-carrier protein] methyl ester. Enoylpimeloyl-[acp] methyl ester + NADPH + H+ <=> Pimeloyl-[acyl-carrier protein] methyl ester + NADP+ (R10122, EC 1.3.1.10). Catalysed by enoyl-[acyl-carrier protein] reductase I: BB934_05545, BB934_12480, BB934_24245.
10) Pimeloyl-[acyl-carrier protein] methyl ester <=> Pimeloyl-[acyl-carrier protein]. Reaction R09725. No gene is listed for this step.

## Tetrahydrofolate biosynthesis, GTP => THF (module M00126, partly present)
1) GTP <=> Formamidopyrimidine nucleoside triphosphate. GTP + H2O <=> Formamidopyrimidine nucleoside triphosphate (R00428, EC 3.5.4.16). Catalysed by GTP cyclohydrolase IA: BB934_01845, BB934_20695, BB934_43230.
2) Formamidopyrimidine nucleoside triphosphate <=> 2,5-Diaminopyrimidine nucleoside triphosphate. Formamidopyrimidine nucleoside triphosphate + H2O <=> 2,5-Diaminopyrimidine nucleoside triphosphate + Formate (R05046, EC 3.5.4.16). Catalysed by GTP cyclohydrolase IA: BB934_01845, BB934_20695, BB934_43230.
3) 2,5-Diaminopyrimidine nucleoside triphosphate <=> 2,5-Diamino-6-(5'-triphosphoryl-3',4'-trihydroxy-2'-oxopentyl)-amino-4-oxopyrimidine (R05048, EC 3.5.4.16). Catalysed by GTP cyclohydrolase IA: BB934_01845, BB934_20695, BB934_43230.
4) 2,5-Diamino-6-(5'-triphosphoryl-3',4'-trihydroxy-2'-oxopentyl)-amino-4-oxopyrimidine <=> 7,8-Dihydroneopterin 3'-triphosphate. 7,8-Dihydroneopterin 3'-triphosphate + H2O <=> 2,5-Diamino-6-(5'-triphosphoryl-3',4'-trihydroxy-2'-oxopentyl)-amino-4-oxopyrimidine (R04639, EC 3.5.4.16). Catalysed by GTP cyclohydrolase IA: BB934_01845, BB934_20695, BB934_43230.
5) 7,8-Dihydroneopterin 3'-triphosphate <=> Dihydroneopterin phosphate. Reaction R04638. No gene is listed for this step.
6) Dihydroneopterin phosphate <=> 7,8-Dihydroneopterin. Reaction R04621. No gene is listed for this step.
7) 7,8-Dihydroneopterin <=> 6-(Hydroxymethyl)-7,8-dihydropterin. Reaction R03504. No gene is listed for this step.
8) 6-(Hydroxymethyl)-7,8-dihydropterin <=> 6-Hydroxymethyl-7,8-dihydropterin diphosphate. Reaction R03503. No gene is listed for this step.
9) From the product of step 7: 6-(Hydroxymethyl)-7,8-dihydropterin <=> Dihydropteroate. Reaction R03066. No gene is listed for this step.
10) From the product of step 8: 6-Hydroxymethyl-7,8-dihydropterin diphosphate <=> Dihydropteroate. Reaction R03067. No gene is listed for this step.
11) Dihydropteroate <=> Dihydrofolate. ATP + Dihydropteroate + L-Glutamate <=> ADP + Orthophosphate + Dihydrofolate (R02237, EC 6.3.2.12, 6.3.2.17). Catalysed by dihydrofolate synthase / folylpolyglutamate synthase: BB934_11340.
12) Dihydrofolate <=> Tetrahydrofolate. Tetrahydrofolate + NAD+ <=> Dihydrofolate + NADH + H+ (R00936, EC 1.5.1.3). Catalysed by dihydrofolate reductase: BB934_19300. Alternatively: Tetrahydrofolate + NADP+ <=> Dihydrofolate + NADPH + H+ (R00939, EC 1.5.1.3). Catalysed by dihydrofolate reductase: BB934_19300.

## Leucine degradation, leucine => acetoacetate + acetyl-CoA (module M00036, partly present)
1) L-Leucine <=> 4-Methyl-2-oxopentanoate. L-Leucine + 2-Oxoglutarate <=> 4-Methyl-2-oxopentanoate + L-Glutamate (R01090, EC 2.6.1.42). Catalysed by branched-chain amino acid aminotransferase: BB934_04800, BB934_18320.
2) 4-Methyl-2-oxopentanoate + Enzyme N6-(lipoyl)lysine => [Dihydrolipoyllysine-residue (2-methylpropanoyl)transferase] S-(3-methylbutanoyl)dihydrolipoyllysine. 4-Methyl-2-oxopentanoate + Thiamin diphosphate <=> 3-Methyl-1-hydroxybutyl-ThPP + CO2 (R07601, EC 1.2.4.4). Catalysed by 2-oxoisovalerate dehydrogenase E1 component subunit alpha: BB934_16030; 2-oxoisovalerate dehydrogenase E1 component subunit beta: BB934_16035; 2-oxoisovalerate dehydrogenase E1 component: BB934_16710. Then: 3-Methyl-1-hydroxybutyl-ThPP + Enzyme N6-(lipoyl)lysine <=> [Dihydrolipoyllysine-residue (2-methylpropanoyl)transferase] S-(3-methylbutanoyl)dihydrolipoyllysine + Thiamin diphosphate (R07602, EC 1.2.4.4). Catalysed by 2-oxoisovalerate dehydrogenase E1 component subunit alpha: BB934_16030; 2-oxoisovalerate dehydrogenase E1 component subunit beta: BB934_16035; 2-oxoisovalerate dehydrogenase E1 component: BB934_16710.
3) [Dihydrolipoyllysine-residue (2-methylpropanoyl)transferase] S-(3-methylbutanoyl)dihydrolipoyllysine <=> 3-Methylbutanoyl-CoA + Enzyme N6-(dihydrolipoyl)lysine. 3-Methylbutanoyl-CoA + Enzyme N6-(dihydrolipoyl)lysine <=> CoA + [Dihydrolipoyllysine-residue (2-methylpropanoyl)transferase] S-(3-methylbutanoyl)dihydrolipoyllysine (R04097, EC 2.3.1.168). Catalysed by 2-oxoisovalerate dehydrogenase E2 component (dihydrolipoyl transacylase): BB934_16040.
4) Enzyme N6-(dihydrolipoyl)lysine <=> Enzyme N6-(lipoyl)lysine. Reaction R07618 (BB934_14075, BB934_16045, BB934_27355, BB934_33620), as in step 6 of module M00009.
5) From the product of step 3: 3-Methylbutanoyl-CoA <=> 3-Methylcrotonyl-CoA. 3-Methylbutanoyl-CoA + FAD <=> 3-Methylcrotonyl-CoA + FADH2 (R04095, EC 1.3.8.4, 1.3.8.7). Catalysed by acyl-CoA dehydrogenase: BB934_00625, BB934_20045, BB934_22850, BB934_23680; isovaleryl-CoA dehydrogenase: BB934_21200.
6) 3-Methylcrotonyl-CoA <=> 3-Methylglutaconyl-CoA. ATP + 3-Methylcrotonyl-CoA + HCO3- <=> ADP + Orthophosphate + 3-Methylglutaconyl-CoA (R04138, EC 6.4.1.4). Catalysed by 3-methylcrotonyl-CoA carboxylase alpha subunit: BB934_25505; 3-methylcrotonyl-CoA carboxylase beta subunit: BB934_21230.
7) 3-Methylglutaconyl-CoA <=> (S)-3-Hydroxy-3-methylglutaryl-CoA. Reaction R02085. No gene is listed for this step.
8) (S)-3-Hydroxy-3-methylglutaryl-CoA <=> Acetoacetate. Reaction R01360. No gene is listed for this step.

## Ethylmalonyl pathway (module M00373, partly present)
1) Acetyl-CoA <=> Acetoacetyl-CoA. Reaction R00238 (BB934_07645, BB934_14245, BB934_14880, BB934_23700, BB934_31455, BB934_33000, BB934_33595, BB934_36830, BB934_36935), as in step 28 of module M00087.
2) Acetoacetyl-CoA <=> (R)-3-Hydroxybutanoyl-CoA. (R)-3-Hydroxybutanoyl-CoA + NADP+ <=> Acetoacetyl-CoA + NADPH + H+ (R01977, EC 1.1.1.36). Catalysed by acetoacetyl-CoA reductase: BB934_14875, BB934_33590.
3) (R)-3-Hydroxybutanoyl-CoA <=> Crotonoyl-CoA. (R)-3-Hydroxybutanoyl-CoA <=> Crotonoyl-CoA + H2O (R03027, EC 4.2.1.55). Catalysed by 3-hydroxybutyryl-CoA dehydratase: BB934_33690.
4) Crotonoyl-CoA <=> (2S)-Ethylmalonyl-CoA. Reaction R09291. No gene is listed for this step.
5) (2S)-Ethylmalonyl-CoA <=> (2R)-Ethylmalonyl-CoA (R09979, EC 5.1.99.1). Catalysed by methylmalonyl-CoA/ethylmalonyl-CoA epimerase: BB934_27105.
6) (2R)-Ethylmalonyl-CoA <=> (2S)-Methylsuccinyl-CoA. Reaction R09292. No gene is listed for this step.
7) (2S)-Methylsuccinyl-CoA <=> 2-Methylfumaryl-CoA. Reaction R09293. No gene is listed for this step.
8) 2-Methylfumaryl-CoA <=> L-erythro-3-Methylmalyl-CoA. Reaction R05076. No gene is listed for this step.
9) L-erythro-3-Methylmalyl-CoA <=> Propanoyl-CoA + Glyoxylate. Reaction R00934. No gene is listed for this step.
10) Glyoxylate <=> L-Malyl-CoA. Reaction R00473. No gene is listed for this step.
11) L-Malyl-CoA <=> (S)-Malate. Reaction R10612. No gene is listed for this step.
12) From the product of step 9: Propanoyl-CoA <=> (S)-Methylmalonyl-CoA. Reaction R01859 (BB934_21145, BB934_21110), as in step 1 of module M00741.
13) (S)-Methylmalonyl-CoA <=> (R)-Methylmalonyl-CoA. Reaction R02765 (BB934_27105), as in step 2 of module M00741.
14) (R)-Methylmalonyl-CoA <=> Succinyl-CoA. Reaction R00833 (BB934_04870, BB934_04880), as in step 3 of module M00741.

## PreQ1 biosynthesis, GTP => 7-Aminomethyl-7-deazaguanine (module M00988, partly present)
1) GTP <=> Formamidopyrimidine nucleoside triphosphate. Reaction R00428 (BB934_01845, BB934_20695, BB934_43230), as in step 1 of module M00126.
2) Formamidopyrimidine nucleoside triphosphate <=> 2,5-Diaminopyrimidine nucleoside triphosphate. Reaction R05046 (BB934_01845, BB934_20695, BB934_43230), as in step 2 of module M00126.
3) 2,5-Diaminopyrimidine nucleoside triphosphate <=> 2,5-Diamino-6-(5'-triphosphoryl-3',4'-trihydroxy-2'-oxopentyl)-amino-4-oxopyrimidine. Reaction R05048 (BB934_01845, BB934_20695, BB934_43230), as in step 3 of module M00126.
4) 2,5-Diamino-6-(5'-triphosphoryl-3',4'-trihydroxy-2'-oxopentyl)-amino-4-oxopyrimidine <=> 7,8-Dihydroneopterin 3'-triphosphate. Reaction R04639 (BB934_01845, BB934_20695, BB934_43230), as in step 4 of module M00126.
5) 7,8-Dihydroneopterin 3'-triphosphate <=> 6-Carboxy-5,6,7,8-tetrahydropterin. 7,8-Dihydroneopterin 3'-triphosphate + H2O <=> 6-Carboxy-5,6,7,8-tetrahydropterin + Acetaldehyde + Triphosphate (R09959, EC 4.1.2.50). Catalysed by 6-pyruvoyltetrahydropterin/6-carboxytetrahydropterin synthase: BB934_11630, BB934_43240.
6) 6-Carboxy-5,6,7,8-tetrahydropterin <=> 7-Carboxy-7-carbaguanine. Reaction R10002. No gene is listed for this step.
7) 7-Carboxy-7-carbaguanine <=> 7-Cyano-7-carbaguanine. 2 ATP + Ammonia + 7-Carboxy-7-carbaguanine <=> 2 AMP + 2 Diphosphate + 7-Cyano-7-carbaguanine (R09978, EC 6.3.4.20). Catalysed by 7-cyano-7-deazaguanine synthase: BB934_44470.
8) 7-Cyano-7-carbaguanine <=> 7-Aminomethyl-7-carbaguanine. 7-Aminomethyl-7-carbaguanine + 2 NADP+ <=> 7-Cyano-7-carbaguanine + 2 NADPH + 2 H+ (R07605, EC 1.7.1.13). Catalysed by 7-cyano-7-deazaguanine reductase: BB934_27320.

## Shikimate pathway, phosphoenolpyruvate + erythrose-4P => chorismate (module M00022, partly present)
1) Phosphoenolpyruvate + D-Erythrose 4-phosphate <=> 2-Dehydro-3-deoxy-D-arabino-heptonate 7-phosphate. Phosphoenolpyruvate + D-Erythrose 4-phosphate + H2O <=> 2-Dehydro-3-deoxy-D-arabino-heptonate 7-phosphate + Orthophosphate (R01826, EC 2.5.1.54). Catalysed by 3-deoxy-7-phosphoheptulonate synthase: BB934_04145.
2) 2-Dehydro-3-deoxy-D-arabino-heptonate 7-phosphate <=> 3-Dehydroquinate. Reaction R03083. No gene is listed for this step.
3) 3-Dehydroquinate <=> 3-Dehydroshikimate. 3-Dehydroquinate <=> 3-Dehydroshikimate + H2O (R03084, EC 4.2.1.10). Catalysed by 3-dehydroquinate dehydratase II: BB934_01675, BB934_22125, BB934_24970.
4) 3-Dehydroshikimate <=> Shikimate. Shikimate + NADP+ <=> 3-Dehydroshikimate + NADPH + H+ (R02413, EC 1.1.1.25). Catalysed by shikimate dehydrogenase: BB934_12780.
5) Shikimate <=> Shikimate 3-phosphate. ATP + Shikimate <=> ADP + Shikimate 3-phosphate (R02412, EC 2.7.1.71). Catalysed by shikimate kinase: BB934_14480.
6) Shikimate 3-phosphate <=> 5-O-(1-Carboxyvinyl)-3-phosphoshikimate. Phosphoenolpyruvate + Shikimate 3-phosphate <=> Orthophosphate + 5-O-(1-Carboxyvinyl)-3-phosphoshikimate (R03460, EC 2.5.1.19). Catalysed by 3-phosphoshikimate 1-carboxyvinyltransferase: BB934_17210.
7) 5-O-(1-Carboxyvinyl)-3-phosphoshikimate <=> Chorismate. 5-O-(1-Carboxyvinyl)-3-phosphoshikimate <=> Chorismate + Orthophosphate (R01714, EC 4.2.3.5). Catalysed by chorismate synthase: BB934_05525.

## Formaldehyde assimilation, serine pathway (module M00346, partly present)
1) Glycine <=> L-Serine. 5,10-Methylenetetrahydrofolate + Glycine + H2O <=> Tetrahydrofolate + L-Serine (R00945, EC 2.1.2.1). Catalysed by glycine hydroxymethyltransferase: glyA (BB934_26940).
2) L-Serine <=> Hydroxypyruvate. Reaction R00588. No gene is listed for this step.
3) Hydroxypyruvate <=> D-Glycerate. D-Glycerate + NAD+ <=> Hydroxypyruvate + NADH + H+ (R01388, EC 1.1.1.26, 1.1.1.29, 1.1.1.81). Catalysed by glyoxylate reductase: BB934_12450; glycerate dehydrogenase: BB934_30565; glyoxylate/hydroxypyruvate reductase: BB934_17405, BB934_41970.
4) D-Glycerate <=> 2-Phospho-D-glycerate. D-Glycerate + ATP <=> 2-Phospho-D-glycerate + ADP (R08572, EC 2.7.1.165). Catalysed by glycerate 2-kinase: BB934_17900, BB934_41280.
5) 2-Phospho-D-glycerate <=> Phosphoenolpyruvate. Reaction R00658 (BB934_27325), as in step 2 of module M00003.
6) Phosphoenolpyruvate <=> Oxaloacetate. Orthophosphate + Oxaloacetate <=> H2O + Phosphoenolpyruvate + CO2 (R00345, EC 4.1.1.31). Catalysed by phosphoenolpyruvate carboxylase: BB934_15155.
7) Oxaloacetate <=> (S)-Malate. Reaction R00342 (BB934_14045), as in step 10 of module M00009.
8) (S)-Malate <=> L-Malyl-CoA. Reaction R01256. No gene is listed for this step.
9) L-Malyl-CoA <=> Glyoxylate. Reaction R00473. No gene is listed for this step.
10) Glyoxylate <=> Glycine. Reaction R00588. No gene is listed for this step.

## De novo pyrimidine biosynthesis, glutamine (+ PRPP) => UMP (module M00051, partly present)
1) L-Glutamine <=> Carbamoyl phosphate. 2 ATP + L-Glutamine + HCO3- + H2O <=> 2 ADP + Orthophosphate + L-Glutamate + Carbamoyl phosphate (R00575, EC 6.3.5.5). Catalysed by carbamoyl-phosphate synthase large subunit: BB934_18575; carbamoyl-phosphate synthase small subunit: BB934_18610.
2) Carbamoyl phosphate <=> N-Carbamoyl-L-aspartate. Carbamoyl phosphate + L-Aspartate <=> Orthophosphate + N-Carbamoyl-L-aspartate (R01397, EC 2.1.3.2). Catalysed by aspartate carbamoyltransferase catalytic subunit: BB934_26580.
3) N-Carbamoyl-L-aspartate <=> (S)-Dihydroorotate. (S)-Dihydroorotate + H2O <=> N-Carbamoyl-L-aspartate (R01993, EC 3.5.2.3). Catalysed by dihydroorotase: BB934_05620, BB934_10015, BB934_16425, BB934_26590.
4) (S)-Dihydroorotate <=> Orotate. (S)-Dihydroorotate + Quinone <=> Orotate + Hydroquinone (R01868, EC 1.3.5.2). Catalysed by dihydroorotate dehydrogenase: BB934_07740.
5) Orotate + 5-Phospho-alpha-D-ribose 1-diphosphate <=> Orotidine 5'-phosphate. Orotidine 5'-phosphate + Diphosphate <=> Orotate + 5-Phospho-alpha-D-ribose 1-diphosphate (R01870, EC 2.4.2.10). Catalysed by orotate phosphoribosyltransferase: BB934_22635.
6) Orotidine 5'-phosphate <=> UMP. Orotidine 5'-phosphate <=> UMP + CO2 (R00965, EC 4.1.1.23). Catalysed by orotidine-5'-phosphate decarboxylase: BB934_17080.

## Pyrimidine deoxyribonucleotide biosynthesis, UDP => dTTP (module M00938, partly present)
1) UDP <=> dUDP. Reaction R02018 (BB934_01740), as in step 7 of module M00053.
2) dUDP <=> dUTP. Reaction R02331 (BB934_23280), as in step 8 of module M00053.
3) dUTP <=> dUMP. dUTP + H2O <=> dUMP + Diphosphate (R02100, EC 3.6.1.23). Catalysed by dUTP diphosphatase: BB934_11445.
4) dUMP <=> dTMP. dUMP + 5,10-Methylenetetrahydrofolate <=> Dihydrofolate + dTMP (R02101, EC 2.1.1.45). Catalysed by thymidylate synthase: BB934_19280.
5) dTMP <=> dTDP. ATP + dTMP <=> ADP + dTDP (R02094, EC 2.7.4.9). Catalysed by dTMP kinase: BB934_00070.
6) dTDP <=> dTTP. ATP + dTDP <=> ADP + dTTP (R02093, EC 2.7.4.6). Catalysed by nucleoside-diphosphate kinase: BB934_23280.

## Ubiquinone biosynthesis, prokaryotes, chorismate (+ polyprenyl-PP) => ubiquinol (module M00117, partly present)
1) Chorismate <=> 4-Hydroxybenzoate. Reaction R01302. No gene is listed for this step.
